Tryptophan metabolism in Muricauda ruestringensis (strain DSM 13258 / LMG 19739 / B1)
Subsystem of Path2Models BMID000000140577, a genome-scale metabolic model of Muricauda ruestringensis (strain DSM 13258 / LMG 19739 / B1). It holds 23 reactions and 27 genes.
The model assigns no subsystems; reactions are grouped by the KEGG pathway of their KEGG reaction, so a group may be only a fragment of its pathway. Arrows are two-way because the pipeline did not curate directions.

1. Acetyl-CoA:acetyl-CoA C-acetyltransferase (MNXR341_i), EC 2.3.1.16, 2.3.1.9
   CoA + acetoacetyl-CoA(4-) ⇌ 2 acetyl-CoA(4-)  (intracellular)
   Genes: Murru_2454

2. L-Kynurenine,NADPH:oxygen oxidoreductase (3-hydroxylating) (MNXR3185_i), EC 1.14.13.9
   H2O + NADP(+) + 3-hydroxy-L-kynurenine zwitterion ⇌ H(+) + L-kynurenine zwitterion + dioxygen + NADPH  (intracellular)
   Genes: Murru_2090 or MetaCyc_GI6V_2117_MONOMER

3. L-Kynurenine hydrolase (MNXR3184_i), EC 3.7.1.3
   H2O + L-kynurenine zwitterion ⇌ H(+) + anthranilate + L-alanine zwitterion  (intracellular)
   Genes: Murru_2082 or MetaCyc_GI6V_2109_MONOMER

4. Formylkynurenine hydrolase (MNXR3226_i), EC 3.7.1.3
   H(+) + N-formylanthranilate + L-alanine zwitterion ⇌ N-formyl-L-kynurenine zwitterion + H2O  (intracellular)
   Genes: Murru_2082

5. L-tryptophan:oxygen 2,3-oxidoreductase (decyclizing) (MNXR5138_i), EC 1.13.11.11, 1.13.11.52
   dioxygen + L-tryptophan zwitterion ⇌ N-formyl-L-kynurenine zwitterion  (intracellular)
   Genes: Murru_1114 or Murru_2636

6. 3-Hydroxy-L-kynurenine hydrolase (MNXR2978_i), EC 3.7.1.3
   H2O + 3-hydroxy-L-kynurenine zwitterion ⇌ H(+) + L-alanine zwitterion + 3-hydroxyanthranilate  (intracellular)
   Genes: Murru_2082 or MetaCyc_GI6V_2109_MONOMER

7. 3-Hydroxyanthranilate:oxygen 3,4-oxidoreductase (decyclizing) (MNXR153_i), EC 1.13.11.6
   H(+) + cis,cis-2-amino-3-(3-oxoprop-1-enyl)but-2-enedioate ⇌ 3-hydroxyanthranilate + dioxygen  (intracellular)
   Genes: Murru_1165 or MetaCyc_GI6V_1179_MONOMER

8. R02670 (MNXR46091_i), EC 1.11.1.21, 1.11.1.6
   2 H(+) + 2 hydrogen peroxide + 2 superoxide + Cinnavalininate ⇌ 2 3-hydroxyanthranilate + 4 dioxygen  (intracellular)
   Genes: Murru_1100

9. 5-hydroxyindoleacetaldehyde:oxygen oxidoreductase (MNXR274_i), EC 1.2.3.1
   H(+) + (5-hydroxyindol-3-yl)acetate + hydrogen peroxide ⇌ (5-hydroxyindol-3-yl)acetaldehyde + H2O + dioxygen  (intracellular)
   Genes: Murru_1167 or Murru_3186

10. 5-Hydroxyindoleacetaldehyde:NAD+ oxidoreductase (MNXR275_i), EC 1.2.1.3
   2 H(+) + NADH(2-) + (5-hydroxyindol-3-yl)acetate ⇌ (5-hydroxyindol-3-yl)acetaldehyde + H2O + NAD(+)  (intracellular)
   Genes: Murru_1167 or Murru_3186

11. (S)-3-Hydroxybutanoyl-CoA:NAD+ oxidoreductase (MNXR2899_i), EC 1.1.1.157, 1.1.1.211, 1.1.1.35
   H(+) + NADH(2-) + acetoacetyl-CoA(4-) ⇌ (S)-3-hydroxybutanoyl-CoA(4-) + NAD(+)  (intracellular)
   Genes: Murru_0099 or Murru_3445

12. (S)-3-Hydroxybutanoyl-CoA hydro-lyase (MNXR1863_i), EC 4.2.1.-, 4.2.1.116, 4.2.1.17, 4.2.1.55
   H2O + crotonoyl-CoA(4-) ⇌ (S)-3-hydroxybutanoyl-CoA(4-)  (intracellular)
   Genes: Murru_1441 or MetaCyc_GI6V_1241_MONOMER

13. 2-oxoadipate dehydrogenase complex (MNXR103_i), EC 1.2.1.52, 1.2.4.2, 1.8.1.4, 2.3.1.61
   CoA + 2-oxoadipate(2-) + NAD(+) ⇌ NADH(2-) + CO(2) + glutaryl-CoA(5-)  (intracellular)
   Genes: Murru_1801

14. Glutaryl-CoA:(acceptor) 2,3-oxidoreductase (decarboxylating) (MNXR58248_i), EC 1.3.8.6, 1.3.99.7
   CO(2) + crotonoyl-CoA(4-) + a reduced electron-transfer flavoprotein ⇌ Electron-transferring flavoprotein + glutaryl-CoA(5-)  (intracellular)
   Genes: Murru_1720

15. 2-Amino-3-carboxymuconate semialdehyde carboxy-lyase (MNXR55825_i), EC 4.1.1.45
   2 H(+) + cis,cis-2-amino-3-(3-oxoprop-1-enyl)but-2-enedioate ⇌ CO(2) + 2-aminomuconic 6-semialdehyde  (intracellular)

16. 2-Aminomuconate semialdehyde:NAD+ 6-oxidoreductase (MNXR30698_i), EC 1.2.1.32
   H2O + 2-aminomuconic 6-semialdehyde + NAD(+) ⇌ 2 H(+) + NADH(2-) + 2-Aminomuconate  (intracellular)
   Genes: MetaCyc_GI6V_1181_MONOMER

17. 2-aminomuconate aminohydrolase (MNXR56512_i), EC 3.5.99.5
   H(+) + H2O + 2-Aminomuconate ⇌ H(+) + NH4(+) + (3E)-2-oxohex-3-enedioate  (intracellular)
   Genes: MetaCyc_GI6V_2336_MONOMER

18. Indole-3-acetamide amidohydrolase (MNXR55042_i), EC 3.5.1.4
   H2O + indole-3-acetamide ⇌ NH4(+) + indole-3-acetate  (intracellular)
   Genes: Murru_2209 or MetaCyc_GI6V_991_MONOMER or MetaCyc_GI6V_2241_MONOMER

19. Indole-3-acetaldehyde:NAD+ oxidoreductase (MNXR654_i), EC 1.2.1.3
   H2O + indole-3-acetaldehyde + NAD(+) ⇌ 2 H(+) + NADH(2-) + indole-3-acetate  (intracellular)
   Genes: Murru_1167 or Murru_3186

20. 3-Indoleacetonitrile aminohydrolase (MNXR3912_i), EC 3.5.5.1
   H(+) + indole-3-acetonitrile + 2 H2O ⇌ H(+) + NH4(+) + indole-3-acetate  (intracellular)
   Genes: MetaCyc_GI6V_1112_MONOMER or MetaCyc_GI6V_3049_MONOMER

21. 5-Hydroxy-L-tryptophan decarboxy-lyase (MNXR272_i), EC 4.1.1.28
   H(+) + 5-hydroxy-L-tryptophan zwitterion ⇌ CO(2) + serotonin  (intracellular)
   Genes: MetaCyc_GI6V_1998_MONOMER or MetaCyc_GI6V_2696_MONOMER

22. L-Tryptophan decarboxy-lyase (MNXR3344_i), EC 4.1.1.28
   H(+) + L-tryptophan zwitterion ⇌ CO(2) + tryptaminium  (intracellular)
   Genes: MetaCyc_GI6V_1998_MONOMER or MetaCyc_GI6V_2696_MONOMER

23. R04293 (MNXR4558_i)
   H2O + quinolinate(2-) ⇌ cis,cis-2-amino-3-(3-oxoprop-1-enyl)but-2-enedioate  (intracellular)

Genes: Murru_0099, Murru_3445, Murru_2454, Murru_1720, Murru_1801, Murru_1165, MetaCyc_GI6V_1179_MONOMER, Murru_2082, Murru_2090, MetaCyc_GI6V_2117_MONOMER, MetaCyc_GI6V_2109_MONOMER, Murru_1114, Murru_2636, Murru_1167, Murru_3186, Murru_2209, MetaCyc_GI6V_991_MONOMER, MetaCyc_GI6V_2241_MONOMER, Murru_1100, Murru_1441, MetaCyc_GI6V_1241_MONOMER, MetaCyc_GI6V_1181_MONOMER, MetaCyc_GI6V_2336_MONOMER, MetaCyc_GI6V_1998_MONOMER, MetaCyc_GI6V_2696_MONOMER, MetaCyc_GI6V_1112_MONOMER, MetaCyc_GI6V_3049_MONOMER